Listeria grayi DSM 20601 (opencobra/cobratoolbox): Glutamate metabolism
Organism: Listeria grayi DSM 20601
7 reactions and 8 genes.

- 2-Oxoglutarate + D-alanine ⇌ D-Glutamate + pyruvate in the cytosol. D-alanine transaminase (EC 2.6.1.21), encoded by 525367.9.peg.254.
- D-Glutamate ⇌ L-glutamate(1-) in the cytosol. glutamate racemase (EC 5.1.1.3), encoded by 525367.9.peg.138.
- ATP + L-glutamate(1-) + Ammonium → ADP + L-glutamine + H+ + phosphate in the cytosol. Glutamine Synthetase (EC 6.3.1.2), encoded by 525367.9.peg.209.
- 2 L-glutamate(1-) + NADP+ ⇌ 2-Oxoglutarate + L-glutamine + H+ + NADPH in the cytosol. L-Glutamate:NADP+ oxidoreductase (transaminating), encoded by 525367.9.peg.2431 and 525367.9.peg.2432 and 525367.9.peg.2433.
- L-glutamate(1-) + H2O + NADP+ ⇌ 2-Oxoglutarate + H+ + NADPH + Ammonium in the cytosol. glutamate dehydrogenase (NADP) (EC 1.4.1.13, 1.4.1.3, 1.4.1.4), encoded by 525367.9.peg.1479.
- 2-Oxoglutarate + L-glutamine + H+ + NADPH → 2 L-glutamate(1-) + NADP+ in the cytosol. glutamate synthase (NADPH) (EC 1.4.1.13), encoded by 525367.9.peg.2431 or 525367.9.peg.2432 or 525367.9.peg.2433.
- L-glutamate(1-) + H+ → 4-Aminobutanoate + CO2 in the cytosol. Glutamate Decarboxylase (EC 4.1.1.15), encoded by 525367.9.peg.2319.

Genes: 525367.9.peg.254, 525367.9.peg.209, 525367.9.peg.2319, 525367.9.peg.1479, 525367.9.peg.2431, 525367.9.peg.2432, 525367.9.peg.2433, 525367.9.peg.138